Citrobacter_portucalensis_Metacyc (JunGeng/Microbiota-D3): incomplete reductive TCA cycle
Organism: Citrobacter portucalensis
4 reactions and 12 genes.

1. fumarase;fumarate hydratase;fumarase C;fumarase A;fumarase B, EC 4.2.1.2
   (S)-malate <-> fumarate + H2O  (system)
   Genes: fumD [WP_003029345.1] or WP_008784695.1 or fumA [WP_008786974.1] or WP_057068971.1 or WP_079933991.1

2. fumarate reductase, EC 1.3.5.4
   fumarate + MQH2 <-> Menaquinones + succinate  (system)
   Genes: frdD [WP_003025535.1] or frdC [WP_003025537.1] or frdA [WP_003830519.1] or WP_008785993.1

3. succinyl-CoA synthetase (ADP-forming);succinate-CoA ligase;Succinyl-CoA ligase;succinyl-CoA ligase, EC 6.2.1.5
   ATP + coenzyme A + succinate <-> ADP + phosphate + succinyl-CoA  (system)
   Genes: sucC [WP_003022927.1] or sucD [WP_003022929.1]

4. malate dehydrogenase;malate dehydrogenase (NAD-linked);malate dehydrogenase (NAD), EC 1.1.1.37
   (S)-malate + NAD+ <-> NADH + oxaloacetate + H+  (system)
   Genes: mdh [WP_008785953.1]